The Consensus Genome-Scale Metabolic Model of Yeast (hongzhonglu/digital_cell_course): Sphingoglycolipid metabolism
Organism: Saccharomyces cerevisiae S288C
10 reactions and 3 genes.

reaction | equation | compartment | EC | gene rule | PMID
MIPC synthase | GDP-alpha-D-mannose + inositol-P-ceramide A (C24) => GDP + H+ + mannosylinositol phosphorylceramide A (C24) | Golgi | 2.-.-.-, 2.4.-.- | (CSG2 and CSH1) or (CSG2 and SUR1) | 12954640, 18296751
MIPC synthase | GDP-alpha-D-mannose + inositol-P-ceramide A (C26) => GDP + H+ + mannosylinositol phosphorylceramide A (C26) | Golgi | 2.-.-.-, 2.4.-.- | (CSG2 and CSH1) or (CSG2 and SUR1) | 12954640, 18296751
MIPC synthase | GDP-alpha-D-mannose + inositol-P-ceramide B' (C24) => GDP + H+ + mannosylinositol phosphorylceramide B' (C24) | Golgi | 2.-.-.-, 2.4.-.- | (CSG2 and CSH1) or (CSG2 and SUR1) | 12954640, 18296751
MIPC synthase | GDP-alpha-D-mannose + inositol-P-ceramide B' (C26) => GDP + H+ + mannosylinositol phosphorylceramide B' (C26) | Golgi | 2.-.-.-, 2.4.-.- | (CSG2 and CSH1) or (CSG2 and SUR1) | 12954640, 18296751
MIPC synthase | GDP-alpha-D-mannose + inositol-P-ceramide B (C24) => GDP + H+ + mannosylinositol phosphorylceramide B (C24) | Golgi | 2.-.-.-, 2.4.-.- | (CSG2 and CSH1) or (CSG2 and SUR1) | 12954640, 18296751
MIPC synthase | GDP-alpha-D-mannose + inositol-P-ceramide B (C26) => GDP + H+ + mannosylinositol phosphorylceramide B (C26) | Golgi | 2.-.-.-, 2.4.-.- | (CSG2 and CSH1) or (CSG2 and SUR1) | 12954640, 18296751
MIPC synthase | GDP-alpha-D-mannose + inositol-P-ceramide C (C24) => GDP + H+ + mannosylinositol phosphorylceramide C (C24) | Golgi | 2.-.-.-, 2.4.-.- | (CSG2 and CSH1) or (CSG2 and SUR1) | 12954640, 18296751
MIPC synthase | GDP-alpha-D-mannose + inositol-P-ceramide C (C26) => GDP + H+ + mannosylinositol phosphorylceramide C (C26) | Golgi | 2.-.-.-, 2.4.-.- | (CSG2 and CSH1) or (CSG2 and SUR1) | 12954640, 18296751
MIPC synthase | GDP-alpha-D-mannose + inositol-P-ceramide D (C24) => GDP + H+ + mannosylinositol phosphorylceramide D (C24) | Golgi | 2.-.-.-, 2.4.-.- | (CSG2 and CSH1) or (CSG2 and SUR1) | 12954640, 18296751
MIPC synthase | GDP-alpha-D-mannose + inositol-P-ceramide D (C26) => GDP + H+ + mannosylinositol phosphorylceramide D (C26) | Golgi | 2.-.-.-, 2.4.-.- | (CSG2 and CSH1) or (CSG2 and SUR1) | 12954640, 18296751

Genes: CSG2, CSH1, SUR1